One subsystem of (lab-llav2C)-(iNF517_v2_cobra).seqplus (SystemsBioinformatics/cbmpy-metadraft-templates), a genome-scale metabolic model of an organism or community that the file does not name: 20 reactions and 15 genes.

1. 4-amino-4-deoxychorismate synthase, EC 2.6.1.85
   L-Glutamine + Chorismate => L-Glutamate + 4-amino-4-deoxychorismate  (cytoplasm)
   Genes: LLMG_RS05860 and LLMG_RS05855

2. 4-aminobenzoate synthase, EC 4.1.3.38
   4-amino-4-deoxychorismate => 4-Aminobenzoate + Pyruvate + H+  (cytoplasm)
   Genes: LLMG_RS05860 and LLMG_RS05855

3. Dihydropteroate synthase, EC 2.5.1.15
   4-Aminobenzoate + 2 Amino 4 hydroxy 6 hydroxymethyl 7 8 dihydropteridine diphosphate => Dihydropteroate + Diphosphate  (cytoplasm)
   Genes: LLMG_RS06770

4. Dihydrofolate synthase, EC 6.3.2.12, 6.3.2.17
   Dihydropteroate + ATP + L-Glutamate => ADP + 7,8-Dihydrofolate + Phosphate + H+  (cytoplasm)
   Genes: LLMG_RS06760

5. Folate reductase, EC 1.5.1.3
   NADPH + Folate <=> 7,8-Dihydrofolate + NADP+  (cytoplasm)
   Genes: LLMG_RS06800

6. Dihydrofolate reductase, EC 1.5.1.3
   7,8-Dihydrofolate + H+ + NADPH <=> NADP+ + 5,6,7,8-Tetrahydrofolate  (cytoplasm)
   Genes: LLMG_RS06800

7. TetrahydrofolateL glutamate gamma ligase  ADP forming, EC 6.3.2.17
   5,6,7,8-Tetrahydrofolate + ATP + L-Glutamate <=> Tetrahydrofolyl Glu 2 + ADP + Phosphate + H+  (cytoplasm)
   Genes: LLMG_RS06760

8. Phosphoribosylaminoimidazolecarboxamide formyltransferase, EC 2.1.2.3
   5-Amino-1-(5-Phospho-D-ribosyl)imidazole-4-carboxamide + 10-Formyltetrahydrofolate <=> 5-Formamido-1-(5-phospho-D-ribosyl)imidazole-4-carboxamide + 5,6,7,8-Tetrahydrofolate  (cytoplasm)
   Genes: LLMG_RS05055

9. Glycine hydroxymethyltransferase, reversible, EC 2.1.2.1
   5,6,7,8-Tetrahydrofolate + L-Serine <=> 5,10-Methylenetetrahydrofolate + H2O + Glycine  (cytoplasm)
   Genes: LLMG_RS02930

10. 5 10 methylenetetrahydrofolatereductase  NADPH, EC 1.5.1.20
   5,10-Methylenetetrahydrofolate + 2 H+ + NADPH <=> NADP+ + 5-Methyltetrahydrofolate  (cytoplasm)
   Genes: LLMG_RS06195

11. Methylenetetrahydrofolate dehydrogenase (NADP), EC 1.5.1.5
   5,10-Methylenetetrahydrofolate + NADP+ <=> 5,10-Methenyltetrahydrofolate + NADPH  (cytoplasm)
   Genes: LLMG_RS08520

12. Methenyltetrahydrofolate cyclohydrolase, EC 1.5.1.15, 3.5.4.9
   H2O + 5,10-Methenyltetrahydrofolate <=> H+ + 10-Formyltetrahydrofolate  (cytoplasm)
   Genes: LLMG_RS08520

13. Methionyl tRNA formyltransferase, EC 2.1.2.9
   10-Formyltetrahydrofolate + L-Methionyl-tRNA (Met) => N-Formylmethionyl-tRNA + 5,6,7,8-Tetrahydrofolate  (cytoplasm)
   Genes: LLMG_RS10745

14. Formate-tetrahydrofolate ligase, EC 6.3.4.3
   Formate + 5,6,7,8-Tetrahydrofolate + ATP => ADP + Phosphate + 10-Formyltetrahydrofolate  (cytoplasm)
   Genes: LLMG_RS08030

15. Phosphoribosylglycinamide formyltransferase, EC 2.1.2.2
   10-Formyltetrahydrofolate + N1-(5-Phospho-D-ribosyl)glycinamide <=> 5,6,7,8-Tetrahydrofolate + N2-Formyl-N1-(5-phospho-D-ribosyl)glycinamide + H+  (cytoplasm)
   Genes: LLMG_RS05025

16. GTP cyclohydrolase I, EC 3.5.4.16
   H2O + GTP => Formate + H+ + 2-Amino-4-hydroxy-6-(erythro-1,2,3-trihydroxypropyl)dihydropteridine triphosphate  (cytoplasm)
   Genes: LLMG_RS06775

17. Unk 49
   2 H2O + 2-Amino-4-hydroxy-6-(erythro-1,2,3-trihydroxypropyl)dihydropteridine triphosphate => Dihydroneopterin + Diphosphate + Phosphate + H+  (cytoplasm)

18. Dihydroneopterin aldolase
   Dihydroneopterin => 2 Amino 4 hydroxy 6 hydroxymethyl 7 8 dihydropteridine + Glycolaldehyde  (cytoplasm)
   Genes: LLMG_RS06780

19. 2-amino-4-hydroxy-6-hydroxymethyldihydropteridine diphosphokinase
   2 Amino 4 hydroxy 6 hydroxymethyl 7 8 dihydropteridine + ATP => 2 Amino 4 hydroxy 6 hydroxymethyl 7 8 dihydropteridine diphosphate + H+ + AMP  (cytoplasm)
   Genes: LLMG_RS06775

20. 5 formyltetrahydrofolate cyclo ligase, EC 6.3.3.2
   ATP + 5 Formyltetrahydrofolate => ADP + 5,10-Methenyltetrahydrofolate + Phosphate  (cytoplasm)
   Genes: LLMG_RS00960

Subsystem: Folate Metabolism